946_or_mb1_mdr_rdr_dp_mb2_lib_bz_fix (JorgeAEP/JorgeEspejel_MasterThesis): Glycerolipid metabolism
Organism: an organism or community that the file does not name
3 reactions and 9 genes.
The model file names no subsystems; reactions are grouped by the subsystem or pathway that their identifiers have in BiGG, VMH, KEGG or MetaCyc, so a group may be only a fragment of its pathway.

1. Alcohol dehydrogenase  glycerol  NADP (ALCD19y), EC 1.1.1.2, 1.1.1.21, 1.1.1.372, 1.1.1.72
   D-Glyceraldehyde + H+ + NADPH <=> Glycerol + NADP+  (cytosol)
   Genes: DJGOON_00716 or DJGOON_02177

2. Dihydroxyacetone kinase (DHAK), EC 2.7.1.29
   ATP + Dihydroxyacetone => ADP + Dihydroxyacetone phosphate + H+  (cytosol)
   Genes: DJGOON_05805

3. D-Glyceraldehyde dehydrogenase (GLYALDDr), EC 1.2.1.3
   D-Glyceraldehyde + H2O + NAD+ => (R)-Glycerate + 2 H+ + NADH  (cytosol)
   Genes: DJGOON_00453 or DJGOON_00728 or DJGOON_00802 or DJGOON_03436 or DJGOON_03918 or DJGOON_04866